One subsystem of filtered-Reactions.tbl (DriesClose/Validation-PaRMMoSaHN), a genome-scale metabolic model of an organism or community that the file does not name: 6 reactions and 6 genes.

reaction | equation | compartment | EC | gene rule | PMID
L-Glutamine amidohydrolase | H2O + L-Glutamine → L-Glutamate + NH3 | cytosol | 3.5.1.38, 3.5.1.2 | KDHFCO_05095 and KDHFCO_06765 | -
ATP:L-glutamate 5-phosphotransferase | ATP + L-Glutamate ⇌ ADP + L-Glutamyl 5-phosphate | cytosol | 2.7.2.11 | KDHFCO_04635 | -
L-glutamate-5-semialdehyde:NADP+ 5-oxidoreductase (phosphorylating) | H+ + NADPH + L-Glutamyl 5-phosphate → Phosphate + NADP + L-Glutamate5-semialdehyde | cytosol | 1.2.1.41 | KDHFCO_04640 | -
Carbamoyl-phosphate:L-ornithine carbamoyltransferase | Carbamoylphosphate + Ornithine → Phosphate + H+ + Citrulline | cytosol | 2.1.3.3 | KDHFCO_09115 or KDHFCO_12000 | -
D-Glutamine amidohydrolase | H2O + D-Glutamine → NH3 + D-Glutamate | cytosol | 3.5.1.38, 3.5.1.2 | KDHFCO_05095 and KDHFCO_06765 | -
(S)-4-Amino-5-oxopentanoate:NADP+ 5-oxidoreductase | NADPH + L-Glutamyl 1-phosphate → Phosphate + NADP + L-Glutamate1-semialdehyde | cytosol | 1.2.1.41 | KDHFCO_04640 | -

Genes: KDHFCO_04635, KDHFCO_05095, KDHFCO_06765, KDHFCO_09115, KDHFCO_12000, KDHFCO_04640

Subsystem: L-citrulline biosynthesis